One subsystem of Genome-scale model of Yarrowia lipolytica W29 (yhong075-sketch/iyali26_gem), a genome-scale metabolic model of Yarrowia lipolytica: 7 reactions.

1. phosphatidate transport, ER membrane-vacuolar membrane
   phosphatidate [endosomal membrane] ⇌ phosphatidate [vacuolar membrane]

2. 1-phosphatidyl-1D-myo-inositol transport, ER membrane-vacuolar membrane
   1-phosphatidyl-1D-myo-inositol [endosomal membrane] ⇌ 1-phosphatidyl-1D-myo-inositol [vacuolar membrane]

3. phosphatidyl-L-serine transport, ER membrane-vacuolar membrane
   phosphatidyl-L-serine [endosomal membrane] ⇌ phosphatidyl-L-serine [vacuolar membrane]

4. phosphatidylethanolamine transport, vacuolar membrane-ER membrane
   phosphatidylethanolamine [vacuolar membrane] ⇌ phosphatidylethanolamine [endosomal membrane]

5. 1-phosphatidyl-1D-myo-inositol 3-phosphate transport, vacuolar membrane-ER membrane
   1-phosphatidyl-1D-myo-inositol 3-phosphate [vacuolar membrane] ⇌ 1-phosphatidyl-1D-myo-inositol 3-phosphate [endosomal membrane]

6. 1-phosphatidyl-1D-myo-inositol 3-phosphate transport, vacuolar membrane-Golgi membrane
   1-phosphatidyl-1D-myo-inositol 3-phosphate [vacuolar membrane] ⇌ 1-phosphatidyl-1D-myo-inositol 3-phosphate [Golgi membrane]

7. 1-phosphatidyl-1D-myo-inositol 3,5-bisphosphate transport, vacuolar membrane-cell envelope
   1-phosphatidyl-1D-myo-inositol 3,5-bisphosphate [vacuolar membrane] ⇌ 1-phosphatidyl-1D-myo-inositol 3,5-bisphosphate [endosome]

Subsystem: Transport, ER membrane to vacuolar membrane